L-phenylalanine biosynthesis II in an organism or community that the file does not name
Subsystem of Leptolyngbya_sp.O-77 (paromita98/RECONSTRUCTION-OF-GENOME-SCALE-METABOLIC-MODEL), a genome-scale metabolic model of an organism or community that the file does not name. It holds 3 reactions and 4 genes.

reaction | equation | compartment | EC | gene rule | PMID
rxn01256_c0: Chorismate pyruvatemutase | Chorismate → Prephenate | cytosol | 5.4.99.5 | NZ_AP017367_1_3978707_3977406 | -
rxn01270_c0: L-arogenate:2-oxoglutarate aminotransferase | Oxaloacetate + Pretyrosine ⇌ L-Aspartate + Prephenate | cytosol | 2.6.1.78 | NZ_AP017367_1_1030362_1029211 or NZ_AP017367_1_4654066_4652891 or NZ_AP017367_1_504158_505339 | -
rxn05036_c0: L-arogenate:2-oxoglutarate aminotransferase | 2-Oxoglutarate + Pretyrosine ⇌ L-Glutamate + Prephenate | cytosol | 2.6.1.79 | NZ_AP017367_1_1030362_1029211 | -

Genes: NZ_AP017367_1_3978707_3977406, NZ_AP017367_1_1030362_1029211, NZ_AP017367_1_4654066_4652891, NZ_AP017367_1_504158_505339